One subsystem of Gut microbiome atlas model msp_0110, a genome-scale metabolic model of Bilophila wadsworthia (metagenomic species pangenome msp_0110): 5 reactions.
The model file names no subsystems; reactions are grouped by the subsystem or pathway that their identifiers have in BiGG, VMH, KEGG or MetaCyc, so a group may be only a fragment of its pathway.

1. rxn07352, EC 2.1.1.-
   S-Adenosyl-L-methionine + 3,4-Dehydrorhodopin -> S-Adenosyl-homocysteine + H+ + Anhydrorhodovibrin  (cytosol)

2. rxn07355, EC 2.1.1.-
   S-Adenosyl-L-methionine + Hydroxyspirilloxanthin -> S-Adenosyl-homocysteine + H+ + Spirilloxanthin  (cytosol)

3. rxn07358, EC 2.1.1.-
   S-Adenosyl-L-methionine + Rhodopin -> S-Adenosyl-homocysteine + H+ + 3,4-Dihydroanhydrorhodovibrin  (cytosol)

4. rxn07360, EC 2.1.1.-
   S-Adenosyl-L-methionine + 3',4'-Dihydrorhodovibrin -> S-Adenosyl-homocysteine + H+ + 3,4,3',4'-Tetrahydrospirilloxanthin  (cytosol)

5. rxn07366, EC 2.1.1.-
   S-Adenosyl-L-methionine + Demethylspheroidene -> S-Adenosyl-homocysteine + H+ + Spheroidene  (cytosol)

Subsystem: Carotenoid biosynthesis